Metabolic pathways - Nocardia sp. CS682 (part 2 of 10)
KEGG pathway noz01100
Organism: Nocardia sp. CS682 (Prokaryotes > Bacteria > Actinomycetota > Nocardia)
Derived from the reference map by orthology, which does not show that the pathway is active here.

Meromycolic acid biosynthesis, initiation and elongation FAS II (KasA) (module M00885, complete in this genome)
4) From the product of step 2: Long-chain acyl-[acyl-carrier protein] + Malonyl-[acyl-carrier protein] => Long-chain 3-oxoacyl-[acyl-carrier protein]. Long-chain acyl-[acyl-carrier protein] + Malonyl-[acyl-carrier protein] <=> Long-chain 3-oxoacyl-[acyl-carrier protein] + CO2 + Acyl-carrier protein (R13258, EC 2.3.1.293). Catalysed by meromycolic acid 3-oxoacyl-[acyl-carrier protein] synthase I: DMB37_18610, DMB37_22095, DMB37_22610, DMB37_31465.
5) Long-chain 3-oxoacyl-[acyl-carrier protein] => Long-chain (3R)-3-hydroxyacyl-[acyl-carrier protein]. Long-chain (3R)-3-hydroxyacyl-[acyl-carrier protein] + NADP+ <=> Long-chain 3-oxoacyl-[acyl-carrier protein] + NADPH + H+ (R13259, EC 1.1.1.-). Catalysed by meromycolic acid 3-oxoacyl-[acyl-carrier protein] reductase: DMB37_00525, DMB37_06530.
6) Long-chain (3R)-3-hydroxyacyl-[acyl-carrier protein] => Long-chain trans-2-enoyl-[acyl-carrier protein]. Long-chain (3R)-3-hydroxyacyl-[acyl-carrier protein] <=> Long-chain trans-2-enoyl-[acyl-carrier protein] + H2O (R13260, EC 4.2.1.-). Catalysed by meromycolic acid (3R)-3-hydroxyacyl-[acyl-carrier protein] dehydratase HadAB: DMB37_17285, DMB37_38885.
7) Long-chain trans-2-enoyl-[acyl-carrier protein] => Long-chain acyl-[acyl-carrier protein]. Long-chain acyl-[acyl-carrier protein] + NAD+ <=> Long-chain trans-2-enoyl-[acyl-carrier protein] + NADH + H+ (R13261, EC 1.3.1.118). Catalysed by meromycolic acid enoyl-[acyl-carrier protein] reductase: DMB37_06525.
8) From the product of step 2: Very-long-chain acyl-[acyl-carrier protein] + Malonyl-[acyl-carrier protein] => Very-long-chain 3-oxoacyl-[acyl-carrier protein]. Very-long-chain acyl-[acyl-carrier protein] + Malonyl-[acyl-carrier protein] <=> Very-long-chain 3-oxoacyl-[acyl-carrier protein] + CO2 + Acyl-carrier protein (R13262, EC 2.3.1.293). Catalysed by meromycolic acid 3-oxoacyl-[acyl-carrier protein] synthase I: DMB37_18610, DMB37_22095, DMB37_22610, DMB37_31465.
9) Very-long-chain 3-oxoacyl-[acyl-carrier protein] => Very-long-chain (3R)-3-hydroxyacyl-[acyl-carrier protein]. Very-long-chain (3R)-3-hydroxyacyl-[acyl-carrier protein] + NADP+ <=> Very-long-chain 3-oxoacyl-[acyl-carrier protein] + NADPH + H+ (R13263, EC 1.1.1.-). Catalysed by meromycolic acid 3-oxoacyl-[acyl-carrier protein] reductase: DMB37_00525, DMB37_06530.
10) Very-long-chain (3R)-3-hydroxyacyl-[acyl-carrier protein] => Very-long-chain trans-2-enoyl-[acyl-carrier protein]. Very-long-chain (3R)-3-hydroxyacyl-[acyl-carrier protein] <=> Very-long-chain trans-2-enoyl-[acyl-carrier protein] + H2O (R13264, EC 4.2.1.-). Catalysed by meromycolic acid (3R)-3-hydroxyacyl-[acyl-carrier protein] dehydratase HadAB: DMB37_17285, DMB37_38885.
11) Very-long-chain trans-2-enoyl-[acyl-carrier protein] => Very-long-chain acyl-[acyl-carrier protein]. Very-long-chain acyl-[acyl-carrier protein] + NAD+ <=> Very-long-chain trans-2-enoyl-[acyl-carrier protein] + NADH + H+ (R13265, EC 1.3.1.118). Catalysed by meromycolic acid enoyl-[acyl-carrier protein] reductase: DMB37_06525.
12) From the product of step 2: Ultra-long-chain mono-unsaturated acyl-[acyl-carrier protein] + Malonyl-[acyl-carrier protein] <=> Ultra-long-chain mono-unsaturated 3-oxo-fatty acyl-[acyl-carrier protein]. Ultra-long-chain mono-unsaturated acyl-[acyl-carrier protein] + Malonyl-[acyl-carrier protein] <=> Ultra-long-chain mono-unsaturated 3-oxo-fatty acyl-[acyl-carrier protein] + CO2 + Acyl-carrier protein (R13266, EC 2.3.1.293). Catalysed by meromycolic acid 3-oxoacyl-[acyl-carrier protein] synthase I: DMB37_18610, DMB37_22095, DMB37_22610, DMB37_31465.
13) Ultra-long-chain mono-unsaturated 3-oxo-fatty acyl-[acyl-carrier protein] <=> Ultra-long-chain mono-unsaturated (3R)-3-hydroxyacyl-[acyl-carrier protein]. Ultra-long-chain mono-unsaturated (3R)-3-hydroxyacyl-[acyl-carrier protein] + NADP+ <=> Ultra-long-chain mono-unsaturated 3-oxo-fatty acyl-[acyl-carrier protein] + NADPH + H+ (R13267, EC 1.1.1.-). Catalysed by meromycolic acid 3-oxoacyl-[acyl-carrier protein] reductase: DMB37_00525, DMB37_06530.
14) Ultra-long-chain mono-unsaturated (3R)-3-hydroxyacyl-[acyl-carrier protein] <=> Ultra-long-chain mono-unsaturated trans-2-enoyl-[acyl-carrier protein]. Ultra-long-chain mono-unsaturated (3R)-3-hydroxyacyl-[acyl-carrier protein] <=> Ultra-long-chain mono-unsaturated trans-2-enoyl-[acyl-carrier protein] + H2O (R13268, EC 4.2.1.-). Catalysed by meromycolic acid (3R)-3-hydroxyacyl-[acyl-carrier protein] dehydratase HadAB: DMB37_17285, DMB37_38885.
15) Ultra-long-chain mono-unsaturated trans-2-enoyl-[acyl-carrier protein] <=> Ultra-long-chain mono-unsaturated acyl-[acyl-carrier protein]. Ultra-long-chain mono-unsaturated acyl-[acyl-carrier protein] + NAD+ <=> Ultra-long-chain mono-unsaturated trans-2-enoyl-[acyl-carrier protein] + NADH + H+ (R13269, EC 1.3.1.118). Catalysed by meromycolic acid enoyl-[acyl-carrier protein] reductase: DMB37_06525.

Tetrahydrofolate biosynthesis, GTP => THF (module M00126, complete in this genome)
1) GTP <=> Formamidopyrimidine nucleoside triphosphate. GTP + H2O <=> Formamidopyrimidine nucleoside triphosphate (R00428, EC 3.5.4.16). Catalysed by GTP cyclohydrolase IA: folE (DMB37_23210).
2) Formamidopyrimidine nucleoside triphosphate <=> 2,5-Diaminopyrimidine nucleoside triphosphate. Formamidopyrimidine nucleoside triphosphate + H2O <=> 2,5-Diaminopyrimidine nucleoside triphosphate + Formate (R05046, EC 3.5.4.16). Catalysed by GTP cyclohydrolase IA: folE.
3) 2,5-Diaminopyrimidine nucleoside triphosphate <=> 2,5-Diamino-6-(5'-triphosphoryl-3',4'-trihydroxy-2'-oxopentyl)-amino-4-oxopyrimidine (R05048, EC 3.5.4.16). Catalysed by GTP cyclohydrolase IA: folE.
4) 2,5-Diamino-6-(5'-triphosphoryl-3',4'-trihydroxy-2'-oxopentyl)-amino-4-oxopyrimidine <=> 7,8-Dihydroneopterin 3'-triphosphate. 7,8-Dihydroneopterin 3'-triphosphate + H2O <=> 2,5-Diamino-6-(5'-triphosphoryl-3',4'-trihydroxy-2'-oxopentyl)-amino-4-oxopyrimidine (R04639, EC 3.5.4.16). Catalysed by GTP cyclohydrolase IA: folE.
5) 7,8-Dihydroneopterin 3'-triphosphate <=> Dihydroneopterin phosphate. Reaction R04638. No gene is listed for this step.
6) Dihydroneopterin phosphate <=> 7,8-Dihydroneopterin. Reaction R04621. No gene is listed for this step.
  Alternative to steps 5-6: 7,8-Dihydroneopterin 3'-triphosphate <=> 7,8-Dihydroneopterin. 7,8-Dihydroneopterin 3'-triphosphate + 3 H2O <=> 7,8-Dihydroneopterin + 3 Orthophosphate (R04620, EC 3.1.3.1). Catalysed by alkaline phosphatase: DMB37_12875; alkaline phosphatase D: DMB37_07460, DMB37_26355, DMB37_31990.
7) 7,8-Dihydroneopterin <=> 6-(Hydroxymethyl)-7,8-dihydropterin. 7,8-Dihydroneopterin <=> Glycolaldehyde + 6-(Hydroxymethyl)-7,8-dihydropterin (R03504, EC 4.1.2.25). Catalysed by 7,8-dihydroneopterin aldolase/epimerase/oxygenase: folB (DMB37_23220).
8) 6-(Hydroxymethyl)-7,8-dihydropterin <=> 6-Hydroxymethyl-7,8-dihydropterin diphosphate. ATP + 6-(Hydroxymethyl)-7,8-dihydropterin <=> AMP + 6-Hydroxymethyl-7,8-dihydropterin diphosphate (R03503, EC 2.7.6.3). Catalysed by 2-amino-4-hydroxy-6-hydroxymethyldihydropteridine diphosphokinase: folK (DMB37_23225).
9) From the product of step 7: 6-(Hydroxymethyl)-7,8-dihydropterin <=> Dihydropteroate. 6-(Hydroxymethyl)-7,8-dihydropterin + 4-Aminobenzoate <=> Dihydropteroate + H2O (R03066, EC 2.5.1.15). Catalysed by dihydropteroate synthase: folP (DMB37_23215).
10) From the product of step 8: 6-Hydroxymethyl-7,8-dihydropterin diphosphate <=> Dihydropteroate. 6-Hydroxymethyl-7,8-dihydropterin diphosphate + 4-Aminobenzoate <=> Diphosphate + Dihydropteroate (R03067, EC 2.5.1.15). Catalysed by dihydropteroate synthase: folP.
11) Dihydropteroate <=> Dihydrofolate. ATP + Dihydropteroate + L-Glutamate <=> ADP + Orthophosphate + Dihydrofolate (R02237, EC 6.3.2.12, 6.3.2.17). Catalysed by dihydrofolate synthase / folylpolyglutamate synthase: DMB37_29780.
12) Dihydrofolate <=> Tetrahydrofolate. Tetrahydrofolate + NAD+ <=> Dihydrofolate + NADH + H+ (R00936, EC 1.5.1.3). Catalysed by dihydrofolate reductase: DMB37_16590. Alternatively: Tetrahydrofolate + NADP+ <=> Dihydrofolate + NADPH + H+ (R00939, EC 1.5.1.3). Catalysed by dihydrofolate reductase: DMB37_16590.

Valine/isoleucine biosynthesis, pyruvate => valine / 2-oxobutanoate => isoleucine (module M00019, complete in this genome)
1) Pyruvate <=> (S)-2-Acetolactate. (S)-2-Acetolactate + CO2 <=> 2 Pyruvate (R00226, EC 2.2.1.6). Catalysed by acetolactate synthase I/II/III large subunit: DMB37_10785, DMB37_20000, DMB37_34610; acetolactate synthase I/III small subunit: DMB37_10780.
2) (S)-2-Acetolactate <=> 3-Hydroxy-3-methyl-2-oxobutanoic acid (R05071, EC 1.1.1.86). Catalysed by ketol-acid reductoisomerase: DMB37_10775.
3) 3-Hydroxy-3-methyl-2-oxobutanoic acid => (R)-2,3-Dihydroxy-3-methylbutanoate. (R)-2,3-Dihydroxy-3-methylbutanoate + NADP+ <=> 3-Hydroxy-3-methyl-2-oxobutanoic acid + NADPH + H+ (R04440, EC 1.1.1.86). Catalysed by ketol-acid reductoisomerase: DMB37_10775.
  Alternative to steps 2-3: (S)-2-Acetolactate => (R)-2,3-Dihydroxy-3-methylbutanoate. (R)-2,3-Dihydroxy-3-methylbutanoate + NADP+ <=> (S)-2-Acetolactate + NADPH + H+ (R04439, EC 1.1.1.86). Catalysed by ketol-acid reductoisomerase: DMB37_10775.
4) (R)-2,3-Dihydroxy-3-methylbutanoate <=> 3-Methyl-2-oxobutanoic acid. (R)-2,3-Dihydroxy-3-methylbutanoate <=> 3-Methyl-2-oxobutanoic acid + H2O (R04441, EC 4.2.1.9). Catalysed by dihydroxy-acid dehydratase: DMB37_10795, ilvD (DMB37_34700).
5) 3-Methyl-2-oxobutanoic acid <=> L-Valine. L-Valine + 2-Oxoglutarate <=> 3-Methyl-2-oxobutanoic acid + L-Glutamate (R01214, EC 2.6.1.42). Catalysed by branched-chain amino acid aminotransferase: DMB37_31910.
6) New starting compound: 2-Oxobutanoate <=> (S)-2-Aceto-2-hydroxybutanoate. Pyruvate + 2-Oxobutanoate <=> (S)-2-Aceto-2-hydroxybutanoate + CO2 (R08648, EC 2.2.1.6). Catalysed by acetolactate synthase I/II/III large subunit: DMB37_10785, DMB37_20000, DMB37_34610; acetolactate synthase I/III small subunit: DMB37_10780.
7) (S)-2-Aceto-2-hydroxybutanoate <=> (R)-3-Hydroxy-3-methyl-2-oxopentanoate (R05069, EC 1.1.1.86). Catalysed by ketol-acid reductoisomerase: DMB37_10775.
8) (R)-3-Hydroxy-3-methyl-2-oxopentanoate => (R)-2,3-Dihydroxy-3-methylpentanoate. (R)-2,3-Dihydroxy-3-methylpentanoate + NADP+ <=> (R)-3-Hydroxy-3-methyl-2-oxopentanoate + NADPH + H+ (R05068, EC 1.1.1.86). Catalysed by ketol-acid reductoisomerase: DMB37_10775.
9) (R)-2,3-Dihydroxy-3-methylpentanoate <=> (S)-3-Methyl-2-oxopentanoic acid. (R)-2,3-Dihydroxy-3-methylpentanoate <=> (S)-3-Methyl-2-oxopentanoic acid + H2O (R05070, EC 4.2.1.9). Catalysed by dihydroxy-acid dehydratase: DMB37_10795, ilvD.
10) (S)-3-Methyl-2-oxopentanoic acid <=> L-Isoleucine. L-Isoleucine + 2-Oxoglutarate <=> (S)-3-Methyl-2-oxopentanoic acid + L-Glutamate (R02199, EC 2.6.1.42). Catalysed by branched-chain amino acid aminotransferase: DMB37_31910.

De novo purine biosynthesis, PRPP + glutamine => IMP (module M00048, complete in this genome)
1) 5-Phospho-alpha-D-ribose 1-diphosphate + L-Glutamine <=> 5-Phosphoribosylamine. 5-Phosphoribosylamine + Diphosphate + L-Glutamate <=> L-Glutamine + 5-Phospho-alpha-D-ribose 1-diphosphate + H2O (R01072, EC 2.4.2.14). Catalysed by amidophosphoribosyltransferase: DMB37_24185.
2) 5-Phosphoribosylamine <=> 5'-Phosphoribosylglycinamide. ATP + 5-Phosphoribosylamine + Glycine <=> ADP + Orthophosphate + 5'-Phosphoribosylglycinamide (R04144, EC 6.3.4.13). Catalysed by phosphoribosylamine---glycine ligase: DMB37_23975.
3) 5'-Phosphoribosylglycinamide <=> 5'-Phosphoribosyl-N-formylglycinamide. 10-Formyltetrahydrofolate + 5'-Phosphoribosylglycinamide <=> Tetrahydrofolate + 5'-Phosphoribosyl-N-formylglycinamide (R04325, EC 2.1.2.2). Catalysed by phosphoribosylglycinamide formyltransferase 1: DMB37_16450.
4) 5'-Phosphoribosyl-N-formylglycinamide <=> 2-(Formamido)-N1-(5'-phosphoribosyl)acetamidine. ATP + 5'-Phosphoribosyl-N-formylglycinamide + L-Glutamine + H2O <=> ADP + Orthophosphate + 2-(Formamido)-N1-(5'-phosphoribosyl)acetamidine + L-Glutamate (R04463, EC 6.3.5.3). Catalysed by phosphoribosylformylglycinamidine synthase subunit PurS: DMB37_24060; phosphoribosylformylglycinamidine synthase subunit PurQ / glutaminase: DMB37_24065; phosphoribosylformylglycinamidine synthase subunit PurL: DMB37_24125.
5) 2-(Formamido)-N1-(5'-phosphoribosyl)acetamidine <=> Aminoimidazole ribotide. ATP + 2-(Formamido)-N1-(5'-phosphoribosyl)acetamidine <=> ADP + Orthophosphate + Aminoimidazole ribotide (R04208, EC 6.3.3.1). Catalysed by phosphoribosylformylglycinamidine cyclo-ligase: DMB37_24210.
6) Aminoimidazole ribotide <=> 5-Carboxyamino-1-(5-phospho-D-ribosyl)imidazole. ATP + Aminoimidazole ribotide + HCO3- <=> ADP + Orthophosphate + 5-Carboxyamino-1-(5-phospho-D-ribosyl)imidazole (R07404, EC 6.3.4.18). Catalysed by 5-(carboxyamino)imidazole ribonucleotide synthase: DMB37_26760.
7) 5-Carboxyamino-1-(5-phospho-D-ribosyl)imidazole <=> 1-(5-Phospho-D-ribosyl)-5-amino-4-imidazolecarboxylate (R07405, EC 5.4.99.18). Catalysed by 5-(carboxyamino)imidazole ribonucleotide mutase: purE (DMB37_26765).
8) 1-(5-Phospho-D-ribosyl)-5-amino-4-imidazolecarboxylate <=> 1-(5'-Phosphoribosyl)-5-amino-4-(N-succinocarboxamide)-imidazole. ATP + 1-(5-Phospho-D-ribosyl)-5-amino-4-imidazolecarboxylate + L-Aspartate <=> ADP + Orthophosphate + 1-(5'-Phosphoribosyl)-5-amino-4-(N-succinocarboxamide)-imidazole (R04591, EC 6.3.2.6). Catalysed by phosphoribosylaminoimidazole-succinocarboxamide synthase: DMB37_29365.
9) 1-(5'-Phosphoribosyl)-5-amino-4-(N-succinocarboxamide)-imidazole <=> 1-(5'-Phosphoribosyl)-5-amino-4-imidazolecarboxamide. 1-(5'-Phosphoribosyl)-5-amino-4-(N-succinocarboxamide)-imidazole <=> Fumarate + 1-(5'-Phosphoribosyl)-5-amino-4-imidazolecarboxamide (R04559, EC 4.3.2.2). Catalysed by adenylosuccinate lyase: DMB37_23995.
10) 1-(5'-Phosphoribosyl)-5-amino-4-imidazolecarboxamide <=> 1-(5'-Phosphoribosyl)-5-formamido-4-imidazolecarboxamide. 10-Formyltetrahydrofolate + 1-(5'-Phosphoribosyl)-5-amino-4-imidazolecarboxamide <=> Tetrahydrofolate + 1-(5'-Phosphoribosyl)-5-formamido-4-imidazolecarboxamide (R04560, EC 2.1.2.3). Catalysed by phosphoribosylaminoimidazolecarboxamide formyltransferase / IMP cyclohydrolase: purH (DMB37_16445).
11) 1-(5'-Phosphoribosyl)-5-formamido-4-imidazolecarboxamide <=> IMP. IMP + H2O <=> 1-(5'-Phosphoribosyl)-5-formamido-4-imidazolecarboxamide (R01127, EC 3.5.4.10). Catalysed by phosphoribosylaminoimidazolecarboxamide formyltransferase / IMP cyclohydrolase: purH.

Glycolysis (Embden-Meyerhof pathway), glucose => pyruvate (module M00001, complete in this genome)
1) alpha-D-Glucose <=> alpha-D-Glucose 6-phosphate. ATP + alpha-D-Glucose <=> ADP + alpha-D-Glucose 6-phosphate (R01786, EC 2.7.1.2). Catalysed by glucokinase: DMB37_17740, DMB37_18150, DMB37_32005. Alternatively: Polyphosphate + alpha-D-Glucose <=> Polyphosphate + alpha-D-Glucose 6-phosphate (R02189, EC 2.7.1.63). Catalysed by polyphosphate glucokinase: DMB37_08325.
2) alpha-D-Glucose 6-phosphate <=> D-Fructose 6-phosphate (R13199, EC 5.3.1.9). Catalysed by glucose-6-phosphate isomerase: DMB37_16510.
3) D-Fructose 6-phosphate <=> D-Fructose 1,6-bisphosphate. ATP + D-Fructose 6-phosphate <=> ADP + D-Fructose 1,6-bisphosphate (R00756, EC 2.7.1.11). Catalysed by 6-phosphofructokinase 2: DMB37_39845; ATP-dependent phosphofructokinase / diphosphate-dependent phosphofructokinase: DMB37_10830.
4) D-Fructose 1,6-bisphosphate <=> Glycerone phosphate + D-Glyceraldehyde 3-phosphate. Reaction R01068 (DMB37_18165, DMB37_18950), as in step 5 of module M00165.
5) Glycerone phosphate <=> D-Glyceraldehyde 3-phosphate. Reaction R01015 (DMB37_07070), as in step 4 of module M00165.
6) D-Glyceraldehyde 3-phosphate <=> 3-Phospho-D-glyceroyl phosphate. Reaction R01061 (gap), as in step 3 of module M00165.
7) 3-Phospho-D-glyceroyl phosphate <=> 3-Phospho-D-glycerate. Reaction R01512 (pgk), as in step 2 of module M00165.
8) 3-Phospho-D-glycerate <=> 2-Phospho-D-glycerate. 2-Phospho-D-glycerate <=> 3-Phospho-D-glycerate (R01518, EC 5.4.2.11). Catalysed by 2,3-bisphosphoglycerate-dependent phosphoglycerate mutase: gpmA (DMB37_17735); 2,3-bisphosphoglycerate-dependent phosphoglycerate mutase: DMB37_01255, DMB37_21320.
9) 2-Phospho-D-glycerate <=> Phosphoenolpyruvate. 2-Phospho-D-glycerate <=> Phosphoenolpyruvate + H2O (R00658, EC 4.2.1.11). Catalysed by enolase 1/2/3: DMB37_15790.
10) Phosphoenolpyruvate <=> Pyruvate. ATP + Pyruvate <=> ADP + Phosphoenolpyruvate (R00200, EC 2.7.1.40). Catalysed by pyruvate kinase: pyk (DMB37_32925).

Heme biosynthesis, plants and bacteria, glutamate => heme (module M00121, complete in this genome)
1) L-Glutamate <=> L-Glutamyl-tRNA(Glu). tRNA(Glu) + L-Glutamate + ATP <=> L-Glutamyl-tRNA(Glu) + Diphosphate + AMP (R05578, EC 6.1.1.17). Catalysed by glutamyl-tRNA synthetase: DMB37_10610, DMB37_22245.
2) L-Glutamyl-tRNA(Glu) <=> (S)-4-Amino-5-oxopentanoate. L-Glutamyl-tRNA(Glu) + NADPH + H+ <=> (S)-4-Amino-5-oxopentanoate + tRNA(Glu) + NADP+ (R04109, EC 1.2.1.70). Catalysed by glutamyl-tRNA reductase: DMB37_17630.
3) (S)-4-Amino-5-oxopentanoate <=> 5-Aminolevulinate. 5-Aminolevulinate <=> (S)-4-Amino-5-oxopentanoate (R02272, EC 5.4.3.8). Catalysed by glutamate-1-semialdehyde 2,1-aminomutase: hemL (DMB37_17550), DMB37_39345.
4) 5-Aminolevulinate <=> Porphobilinogen. 2 5-Aminolevulinate <=> Porphobilinogen + 2 H2O (R00036, EC 4.2.1.24). Catalysed by porphobilinogen synthase: DMB37_17585.
5) Porphobilinogen <=> Hydroxymethylbilane. 4 Porphobilinogen + H2O <=> Hydroxymethylbilane + 4 Ammonia (R00084, EC 2.5.1.61). Catalysed by hydroxymethylbilane synthase: DMB37_17625, hemC (DMB37_39275).
6) Hydroxymethylbilane <=> Uroporphyrinogen III. Hydroxymethylbilane <=> Uroporphyrinogen III + H2O (R03165, EC 4.2.1.75). Catalysed by uroporphyrinogen-III synthase: DMB37_13490; uroporphyrinogen III methyltransferase / synthase: DMB37_17620.
7) Uroporphyrinogen III <=> Coproporphyrinogen III. Uroporphyrinogen III <=> Coproporphyrinogen III + 4 CO2 (R03197, EC 4.1.1.37). Catalysed by uroporphyrinogen decarboxylase: DMB37_08205.
8) Coproporphyrinogen III <=> Protoporphyrinogen IX. Coproporphyrinogen III + 2 S-Adenosyl-L-methionine <=> Protoporphyrinogen IX + 2 CO2 + 2 L-Methionine + 2 5'-Deoxyadenosine (R06895, EC 1.3.98.3). Catalysed by oxygen-independent coproporphyrinogen III oxidase: DMB37_36585.
9) Protoporphyrinogen IX <=> Protoporphyrin. Protoporphyrinogen IX + 3 Oxygen <=> Protoporphyrin + 3 Hydrogen peroxide (R03222, EC 1.3.3.4). Catalysed by protoporphyrinogen/coproporphyrinogen III oxidase: DMB37_02535, DMB37_08195. Alternatively: Protoporphyrinogen IX + 3 Quinone <=> Protoporphyrin + 3 Hydroquinone (R09489, EC 1.3.5.3). Catalysed by menaquinone-dependent protoporphyrinogen oxidase: DMB37_39855, DMB37_40005.
10) Protoporphyrin <=> Heme. Protoporphyrin + Fe2+ <=> Heme + 2 H+ (R00310, EC 4.98.1.1). Catalysed by protoporphyrin/coproporphyrin ferrochelatase: DMB37_06520.

Histidine biosynthesis, PRPP => histidine (module M00026, complete in this genome)
1) 5-Phospho-alpha-D-ribose 1-diphosphate <=> 1-(5-Phospho-D-ribosyl)-ATP. 1-(5-Phospho-D-ribosyl)-ATP + Diphosphate <=> ATP + 5-Phospho-alpha-D-ribose 1-diphosphate (R01071, EC 2.4.2.17). Catalysed by ATP phosphoribosyltransferase: DMB37_05930.
2) 1-(5-Phospho-D-ribosyl)-ATP <=> Phosphoribosyl-AMP. 1-(5-Phospho-D-ribosyl)-ATP + H2O <=> Phosphoribosyl-AMP + Diphosphate (R04035, EC 3.6.1.31). Catalysed by phosphoribosyl-ATP pyrophosphohydrolase: DMB37_05935.
3) Phosphoribosyl-AMP <=> 5-(5-Phospho-D-ribosylaminoformimino)-1-(5-phosphoribosyl)-imidazole-4-carboxamide. Phosphoribosyl-AMP + H2O <=> 5-(5-Phospho-D-ribosylaminoformimino)-1-(5-phosphoribosyl)-imidazole-4-carboxamide (R04037, EC 3.5.4.19). Catalysed by phosphoribosyl-AMP cyclohydrolase: DMB37_32850.
4) 5-(5-Phospho-D-ribosylaminoformimino)-1-(5-phosphoribosyl)-imidazole-4-carboxamide <=> N-(5'-Phospho-D-1'-ribulosylformimino)-5-amino-1-(5''-phospho-D-ribosyl)-4-imidazolecarboxamide (R04640, EC 5.3.1.16). Catalysed by phosphoribosyl isomerase A: DMB37_32825.
5) N-(5'-Phospho-D-1'-ribulosylformimino)-5-amino-1-(5''-phospho-D-ribosyl)-4-imidazolecarboxamide <=> D-erythro-1-(Imidazol-4-yl)glycerol 3-phosphate. N-(5'-Phospho-D-1'-ribulosylformimino)-5-amino-1-(5''-phospho-D-ribosyl)-4-imidazolecarboxamide + L-Glutamine <=> D-erythro-1-(Imidazol-4-yl)glycerol 3-phosphate + 1-(5'-Phosphoribosyl)-5-amino-4-imidazolecarboxamide + L-Glutamate (R04558, EC 4.3.2.10). Catalysed by imidazole glycerol-phosphate synthase subunit HisF: DMB37_32835; imidazole glycerol-phosphate synthase subunit HisH: DMB37_32805.
6) D-erythro-1-(Imidazol-4-yl)glycerol 3-phosphate <=> 3-(Imidazol-4-yl)-2-oxopropyl phosphate. D-erythro-1-(Imidazol-4-yl)glycerol 3-phosphate <=> 3-(Imidazol-4-yl)-2-oxopropyl phosphate + H2O (R03457, EC 4.2.1.19). Catalysed by imidazoleglycerol-phosphate dehydratase: DMB37_32800.
7) 3-(Imidazol-4-yl)-2-oxopropyl phosphate <=> L-Histidinol phosphate. L-Histidinol phosphate + 2-Oxoglutarate <=> 3-(Imidazol-4-yl)-2-oxopropyl phosphate + L-Glutamate (R03243, EC 2.6.1.9). Catalysed by histidinol-phosphate aminotransferase: DMB37_20015, hisC (DMB37_22025), DMB37_31560, DMB37_32795.
8) L-Histidinol phosphate <=> L-Histidinol. L-Histidinol phosphate + H2O <=> L-Histidinol + Orthophosphate (R03013, EC 3.1.3.15). Catalysed by histidinol-phosphatase: hisN (DMB37_12900).
9) L-Histidinol <=> L-Histidinal. L-Histidinol + NAD+ <=> L-Histidinal + NADH + H+ (R03012, EC 1.1.1.23). Catalysed by histidinol dehydrogenase: hisD (DMB37_32790).
10) L-Histidinal <=> L-Histidine. L-Histidinal + H2O + NAD+ <=> L-Histidine + NADH + H+ (R01163, EC 1.1.1.23). Catalysed by histidinol dehydrogenase: hisD.

Lysine biosynthesis, succinyl-DAP pathway, aspartate => lysine (module M00016, complete in this genome)
1) L-Aspartate <=> 4-Phospho-L-aspartate. ATP + L-Aspartate <=> ADP + 4-Phospho-L-aspartate (R00480, EC 2.7.2.4). Catalysed by aspartate kinase: DMB37_22690.
2) 4-Phospho-L-aspartate <=> L-Aspartate 4-semialdehyde. L-Aspartate 4-semialdehyde + Orthophosphate + NADP+ <=> 4-Phospho-L-aspartate + NADPH + H+ (R02291, EC 1.2.1.11). Catalysed by aspartate-semialdehyde dehydrogenase: DMB37_22695.
3) L-Aspartate 4-semialdehyde <=> (2S,4S)-4-Hydroxy-2,3,4,5-tetrahydrodipicolinate. L-Aspartate 4-semialdehyde + Pyruvate <=> (2S,4S)-4-Hydroxy-2,3,4,5-tetrahydrodipicolinate + H2O (R10147, EC 4.3.3.7). Catalysed by 4-hydroxy-tetrahydrodipicolinate synthase: dapA (DMB37_09055), dapA (DMB37_37560), DMB37_38240.
4) (2S,4S)-4-Hydroxy-2,3,4,5-tetrahydrodipicolinate <=> 2,3,4,5-Tetrahydrodipicolinate. 2,3,4,5-Tetrahydrodipicolinate + NAD+ + H2O <=> (2S,4S)-4-Hydroxy-2,3,4,5-tetrahydrodipicolinate + NADH + H+ (R04198, EC 1.17.1.8). Catalysed by 4-hydroxy-tetrahydrodipicolinate reductase: DMB37_09095. Alternatively: 2,3,4,5-Tetrahydrodipicolinate + NADP+ + H2O <=> (2S,4S)-4-Hydroxy-2,3,4,5-tetrahydrodipicolinate + NADPH + H+ (R04199, EC 1.17.1.8). Catalysed by 4-hydroxy-tetrahydrodipicolinate reductase: DMB37_09095.
5) 2,3,4,5-Tetrahydrodipicolinate <=> N-Succinyl-2-L-amino-6-oxoheptanedioate. Succinyl-CoA + 2,3,4,5-Tetrahydrodipicolinate + H2O <=> CoA + N-Succinyl-2-L-amino-6-oxoheptanedioate (R04365, EC 2.3.1.117). Catalysed by 2,3,4,5-tetrahydropyridine-2,6-dicarboxylate N-succinyltransferase: dapD (DMB37_14545).
6) N-Succinyl-2-L-amino-6-oxoheptanedioate <=> N-Succinyl-LL-2,6-diaminoheptanedioate. N-Succinyl-LL-2,6-diaminoheptanedioate + 2-Oxoglutarate <=> N-Succinyl-2-L-amino-6-oxoheptanedioate + L-Glutamate (R04475, EC 2.6.1.17). Catalysed by acetylornithine/N-succinyldiaminopimelate aminotransferase: DMB37_33640; N-succinyldiaminopimelate aminotransferase: DMB37_24510.
7) N-Succinyl-LL-2,6-diaminoheptanedioate <=> LL-2,6-Diaminoheptanedioate. N-Succinyl-LL-2,6-diaminoheptanedioate + H2O <=> Succinate + LL-2,6-Diaminoheptanedioate (R02734, EC 3.5.1.18). Catalysed by succinyl-diaminopimelate desuccinylase: DMB37_07970, DMB37_14540.
8) LL-2,6-Diaminoheptanedioate <=> meso-2,6-Diaminoheptanedioate (R02735, EC 5.1.1.7). Catalysed by diaminopimelate epimerase: DMB37_08730, DMB37_10545, dapF (DMB37_40155).
9) meso-2,6-Diaminoheptanedioate <=> L-Lysine. meso-2,6-Diaminoheptanedioate <=> L-Lysine + CO2 (R00451, EC 4.1.1.20). Catalysed by diaminopimelate decarboxylase: DMB37_00045, DMB37_15830, lysA (DMB37_27095), DMB37_28810, lysA (DMB37_28815), DMB37_33140.

Methionine biosynthesis, aspartate => homoserine => methionine (module M00017, complete in this genome)
1) L-Aspartate <=> 4-Phospho-L-aspartate. Reaction R00480 (DMB37_22690), as in step 1 of module M00016.
2) 4-Phospho-L-aspartate <=> L-Aspartate 4-semialdehyde. Reaction R02291 (DMB37_22695), as in step 2 of module M00016.
3) L-Aspartate 4-semialdehyde <=> L-Homoserine. L-Homoserine + NAD+ <=> L-Aspartate 4-semialdehyde + NADH + H+ (R01773, EC 1.1.1.3). Catalysed by homoserine dehydrogenase: DMB37_27100. Alternatively: L-Homoserine + NADP+ <=> L-Aspartate 4-semialdehyde + NADPH + H+ (R01775, EC 1.1.1.3). Catalysed by homoserine dehydrogenase: DMB37_27100.
4) L-Homoserine <=> O-Succinyl-L-homoserine. Succinyl-CoA + L-Homoserine <=> CoA + O-Succinyl-L-homoserine (R01777, EC 2.3.1.46). Catalysed by homoserine O-acetyltransferase/O-succinyltransferase: DMB37_17170, DMB37_26180.
5) O-Succinyl-L-homoserine <=> L-Cystathionine. O-Succinyl-L-homoserine + L-Cysteine <=> L-Cystathionine + Succinate (R03260, EC 2.5.1.48). Catalysed by cystathionine gamma-synthase: DMB37_15105.
6) From the product of step 3: L-Homoserine <=> O-Phospho-L-homoserine. ATP + L-Homoserine <=> ADP + O-Phospho-L-homoserine (R01771, EC 2.7.1.39). Catalysed by homoserine kinase: DMB37_27110.
7) O-Phospho-L-homoserine <=> L-Cystathionine. Reaction R13363. No gene is listed for this step.
8) L-Cystathionine <=> L-Homocysteine. L-Cystathionine + H2O <=> L-Homocysteine + Ammonia + Pyruvate (R01286, EC 4.4.1.13). Catalysed by cysteine-S-conjugate beta-lyase: DMB37_01720, DMB37_37160.
9) L-Homocysteine <=> L-Methionine. 5-Methyltetrahydrofolate + L-Homocysteine <=> Tetrahydrofolate + L-Methionine (R00946, EC 2.1.1.13). Catalysed by 5-methyltetrahydrofolate--homocysteine methyltransferase: metH (DMB37_05965). Alternatively: 5-Methyltetrahydropteroyltri-L-glutamate + L-Homocysteine <=> Tetrahydropteroyltri-L-glutamate + L-Methionine (R04405, EC 2.1.1.14). Catalysed by 5-methyltetrahydropteroyltriglutamate--homocysteine methyltransferase: DMB37_10425, DMB37_17980.

Cobalamin biosynthesis, cobyrinate a,c-diamide => cobalamin (module M00122, complete in this genome)
1) Cob(II)yrinate a,c diamide <=> Adenosyl cobyrinate a,c diamide. 2 ATP + 2 Cob(II)yrinate a,c diamide + [Reduced NADPH---hemoprotein reductase] <=> 2 Triphosphate + 2 Adenosyl cobyrinate a,c diamide + [Oxidized NADPH---hemoprotein reductase] (R12184, EC 2.5.1.17). Catalysed by cob(I)alamin adenosyltransferase: DMB37_27200; cob(I)alamin adenosyltransferase: cobO (DMB37_09430).
2) Adenosyl cobyrinate a,c diamide <=> Adenosyl cobyrinate hexaamide. Adenosyl cobyrinate a,c diamide + 4 L-Glutamine + 4 ATP + 4 H2O <=> Adenosyl cobyrinate hexaamide + 4 L-Glutamate + 4 Orthophosphate + 4 ADP (R05225, EC 6.3.5.10). Catalysed by adenosylcobyric acid synthase: DMB37_09470.
3) Adenosyl cobyrinate hexaamide <=> Adenosyl cobinamide. ATP + Adenosyl cobyrinate hexaamide + (R)-1-Aminopropan-2-ol <=> ADP + Orthophosphate + Adenosyl cobinamide (R07302, EC 6.3.1.10). Catalysed by adenosylcobinamide-phosphate synthase: DMB37_31545.
4) Adenosyl cobinamide <=> Adenosyl cobinamide phosphate. Adenosyl cobinamide + ATP <=> Adenosyl cobinamide phosphate + ADP (R05221, EC 2.7.1.156). Catalysed by adenosylcobinamide kinase / adenosylcobinamide-phosphate guanylyltransferase: DMB37_31935. Alternatively: Adenosyl cobinamide + GTP <=> Adenosyl cobinamide phosphate + GDP (R06558, EC 2.7.1.156). Catalysed by adenosylcobinamide kinase / adenosylcobinamide-phosphate guanylyltransferase: DMB37_31935.
  Alternative to steps 3-4: Adenosyl cobyrinate hexaamide <=> Adenosyl cobinamide phosphate. Adenosyl cobyrinate hexaamide + D-1-Aminopropan-2-ol O-phosphate + ATP <=> Adenosyl cobinamide phosphate + ADP + Orthophosphate (R06529, EC 6.3.1.10). Catalysed by adenosylcobinamide-phosphate synthase: DMB37_31545.
5) Adenosyl cobinamide phosphate <=> Adenosine-GDP-cobinamide. Adenosyl cobinamide phosphate + GTP <=> Adenosine-GDP-cobinamide + Diphosphate (R05222, EC 2.7.7.62). Catalysed by adenosylcobinamide kinase / adenosylcobinamide-phosphate guanylyltransferase: DMB37_31935.
6) New starting compound: Dimethylbenzimidazole <=> N1-(5-Phospho-alpha-D-ribosyl)-5,6-dimethylbenzimidazole. Nicotinate D-ribonucleotide + Dimethylbenzimidazole <=> Nicotinate + N1-(5-Phospho-alpha-D-ribosyl)-5,6-dimethylbenzimidazole + H+ (R04148, EC 2.4.2.21). Catalysed by nicotinate-nucleotide--dimethylbenzimidazole phosphoribosyltransferase: cobT (DMB37_31930).
7) N1-(5-Phospho-alpha-D-ribosyl)-5,6-dimethylbenzimidazole <=> alpha-Ribazole. N1-(5-Phospho-alpha-D-ribosyl)-5,6-dimethylbenzimidazole + H2O <=> alpha-Ribazole + Orthophosphate (R04594, EC 3.1.3.73). Catalysed by ribonuclease H / adenosylcobalamin/alpha-ribazole phosphatase: DMB37_31585.
8) Adenosine-GDP-cobinamide + alpha-Ribazole <=> Cobamide coenzyme. Cobamide coenzyme + GMP <=> Adenosine-GDP-cobinamide + alpha-Ribazole (R05223, EC 2.7.8.26). Catalysed by adenosylcobinamide-GDP ribazoletransferase: DMB37_31920.

Gluconeogenesis, oxaloacetate => fructose-6P (module M00003, complete in this genome)
1) Oxaloacetate <=> Phosphoenolpyruvate. GTP + Oxaloacetate <=> GDP + Phosphoenolpyruvate + CO2 (R00431, EC 4.1.1.32). Catalysed by phosphoenolpyruvate carboxykinase (GTP): DMB37_19765. Alternatively: ITP + Oxaloacetate <=> IDP + Phosphoenolpyruvate + CO2 (R00726, EC 4.1.1.32). Catalysed by phosphoenolpyruvate carboxykinase (GTP): DMB37_19765.
2) Phosphoenolpyruvate <=> 2-Phospho-D-glycerate. Reaction R00658 (DMB37_15790), as in step 9 of module M00001.
3) 2-Phospho-D-glycerate <=> 3-Phospho-D-glycerate. Reaction R01518 (gpmA, DMB37_01255, DMB37_21320), as in step 8 of module M00001.
4) 3-Phospho-D-glycerate <=> 3-Phospho-D-glyceroyl phosphate. Reaction R01512 (pgk), as in step 2 of module M00165.
5) 3-Phospho-D-glyceroyl phosphate <=> D-Glyceraldehyde 3-phosphate. Reaction R01061 (gap), as in step 3 of module M00165.
6) D-Glyceraldehyde 3-phosphate <=> Glycerone phosphate. Reaction R01015 (DMB37_07070), as in step 4 of module M00165.
